Pathway: Glyoxylate and dicarboxylate metabolism - Staphylococcus schleiferi 1360-13
KEGG pathway ssch00630
Organism: Staphylococcus schleiferi 1360-13 (Prokaryotes > Bacteria > Bacilli > Staphylococcus)
The steps and any description are KEGG's general ones. This genome's genes are matched to them by orthology.
Class: Metabolism > Carbohydrate metabolism

Glyoxylate cycle (module M00012, partly present):
Step 1: Acetyl-CoA + Oxaloacetate <=> Citrate. Citrate + CoA <=> Acetyl-CoA + H2O + Oxaloacetate (R00351, EC 2.3.3.1, 2.3.3.5). Catalysed by citrate synthase: LH95_05350.
Step 2: Citrate <=> cis-Aconitate. Citrate <=> cis-Aconitate + H2O (R01325, EC 4.2.1.3). Catalysed by aconitate hydratase: LH95_06880.
Step 3: cis-Aconitate <=> Isocitrate. Isocitrate <=> cis-Aconitate + H2O (R01900, EC 4.2.1.3). Catalysed by aconitate hydratase: LH95_06880.
Step 4: Isocitrate => Glyoxylate. Reaction R00479. No gene is listed for this step.
Step 5: Acetyl-CoA + Glyoxylate => (S)-Malate. Reaction R00472 or R00473 then R10612. No gene is listed for this step.
Step 6: (S)-Malate <=> Oxaloacetate. (S)-Malate + NAD+ <=> Oxaloacetate + NADH + H+ (R00342, EC 1.1.1.37). Catalysed by malate dehydrogenase: LH95_09770.

Further reactions:
  Acetyl-CoA => Acetoacetyl-CoA. 2 Acetyl-CoA <=> CoA + Acetoacetyl-CoA (R00238, EC 2.3.1.9). Catalysed by acetyl-CoA C-acetyltransferase: LH95_10370.
  2-Phosphoglycolate => Glycolate. 2-Phosphoglycolate + H2O <=> Glycolate + Orthophosphate (R01334, EC 3.1.3.18). Catalysed by phosphoglycolate phosphatase: LH95_10450.
  Hydrogen peroxide => Oxygen. 2 Hydrogen peroxide <=> Oxygen + 2 H2O (R00009, EC 1.11.1.6). Catalysed by catalase: LH95_00335, LH95_01060.
  Hydroxypyruvate => D-Glycerate. D-Glycerate + NAD+ <=> Hydroxypyruvate + NADH + H+ (R01388, EC 1.1.1.26). Catalysed by glyoxylate reductase: LH95_09100.
  Glycine => Ammonia. Glycine + Tetrahydrofolate + NAD+ <=> 5,10-Methylenetetrahydrofolate + Ammonia + CO2 + NADH + H+ (R01221, EC 1.4.1.27). Catalysed by glycine cleavage system P protein (glycine dehydrogenase) subunit 1: LH95_06100; glycine cleavage system P protein (glycine dehydrogenase) subunit 2: LH95_06105; dihydrolipoyl dehydrogenase: LH95_08225, LH95_06200; glycine cleavage system T protein (aminomethyltransferase): LH95_06095; glycine cleavage system H protein: LH95_09255.
  Formate <=> CO2. Formate + NAD+ <=> H+ + CO2 + NADH (R00519, EC 1.17.1.9). Catalysed by formate dehydrogenase major subunit: LH95_02685.
  Glycolate <=> Glyoxylate. Glycolate + NAD+ <=> Glyoxylate + NADH + H+ (R00717, EC 1.1.1.26). Catalysed by glyoxylate reductase: LH95_09100.
  L-Glutamate => L-Glutamine. ATP + L-Glutamate + Ammonia <=> ADP + Orthophosphate + L-Glutamine (R00253, EC 6.3.1.2). Catalysed by glutamine synthetase: LH95_07160.
  D-Glycerate => 2-Phospho-D-glycerate. D-Glycerate + ATP <=> 2-Phospho-D-glycerate + ADP (R08572, EC 2.7.1.165). Catalysed by glycerate 2-kinase: LH95_09545, LH95_02055.
  Acetate => Acetyl-CoA. ATP + Acetate + CoA <=> AMP + Diphosphate + Acetyl-CoA (R00235, EC 6.2.1.1). Catalysed by acetyl-CoA synthetase: LH95_05165.
  N-Formylderivatives => Formate. Formamide + H2O <=> Formate + Ammonia (R00524, EC 3.5.1.49). Catalysed by formamidase: LH95_08995.

Modules complete in this genome:
  Glycine cleavage system (M00621)
